1950397.0 (lanl/friendlyNets): Alanine, aspartate and glutamate metabolism
Organism: Bacteroidales bacterium UBA1219
16 reactions and 34 genes.
The model file names no subsystems; reactions are grouped by the subsystem or pathway that their identifiers have in BiGG, VMH, KEGG or MetaCyc, so a group may be only a fragment of its pathway.

reaction | equation | compartment | EC | gene rule | PMID
Carbon-dioxide:ammonia ligase (ADP-forming,carbamate-phosphorylating) | H2O + 2 ATP + CO2 + NH3 → Carbamoylphosphate + 2 ADP + Phosphate + 3 H+ | cytosol | 6.3.4.16, 6.3.4.16- | MDA3824074.1 | -
L-Aspartic acid:oxygen oxidoreductase (deaminating) | O2 + H2O + L-Aspartate → NH3 + H2O2 + Oxaloacetate | cytosol | 1.4.3.16, 1.4.3.2 | MDA3821630.1 | -
L-Aspartate:2-oxoglutarate aminotransferase | 2-Oxoglutarate + L-Aspartate ⇌ L-Glutamate + Oxaloacetate | cytosol | 2.6.1.1 | MDA3822696.1 or MDA3823045.1 | -
L-Alanine:2-oxoglutarate aminotransferase | 2-Oxoglutarate + L-Alanine ⇌ Pyruvate + L-Glutamate | cytosol | 2.6.1.2 | MDA3823383.1 or MDA3823790.1 | -
L-glutamine:D-fructose-6-phosphate isomerase (deaminating) | L-Glutamine + D-fructose-6-phosphate ⇌ L-Glutamate + D-Glucosamine phosphate | cytosol | 2.6.1.16 | MDA3821083.1 | -
L-Glutamate:ammonia ligase (ADP-forming) | ATP + NH3 + L-Glutamate → ADP + Phosphate + L-Glutamine + H+ | cytosol | 6.3.1.2 | MDA3823740.1 or MDA3821444.1 or MDA3823960.1 | -
L-aspartate:L-glutamine amido-ligase (AMP-forming) | L-Glutamine + H2O + ATP + L-Aspartate → L-Asparagine + PPi + AMP + L-Glutamate + 2 H+ | cytosol | 6.3.5.4 | MDA3823142.1 or MDA3824170.1 | -
L-Glutamate:NADP+ oxidoreductase (deaminating) | H2O + NADP + L-Glutamate ⇌ NADPH + NH3 + 2-Oxoglutarate + H+ | cytosol | 1.4.1.3, 1.4.1.4 | MDA3821097.1 or MDA3823919.1 or MDA3822996.1 or MDA3824168.1 or MDA3824169.1 or MDA3821030.1 or MDA3822205.1 or MDA3822997.1 or MDA3823411.1 | -
L-Glutamate:NADP+ oxidoreductase (transaminating) | NADP + 2 L-Glutamate ⇌ NADPH + 2-Oxoglutarate + L-Glutamine + H+ | cytosol | 1.4.1.13 | (MDA3822996.1 or MDA3824168.1) and (MDA3824169.1 or MDA3821030.1 or MDA3822205.1 or MDA3822997.1 or MDA3823411.1) | -
L-Glutamine amidohydrolase | H2O + L-Glutamine → NH3 + L-Glutamate | cytosol | 3.5.1.2, 3.5.1.38, 6.3.5.4 | MDA3821817.1 or MDA3821499.1 or MDA3823708.1 or MDA3824177.1 or MDA3822025.1 or MDA3822547.1 | -
L-glutamine:D-fructose-6-phosphate isomerase (deaminating) | 6-O-phosphonato-beta-D-fructofuranose + L-Glutamine → L-Glutamate + D-Glucosamine phosphate | cytosol | 2.6.1.16 | - | -
L-Asparagine amidohydrolase | H2O + L-Asparagine → NH3 + L-Aspartate | cytosol | 3.5.1.1, 3.5.1.38 | MDA3821099.1 | -
L-Aspartate:ammonia ligase (AMP-forming) | ATP + NH3 + L-Aspartate → PPi + AMP + 2 H+ + L-Asparagine | cytosol | 6.3.1.1, 6.3.5.4 | MDA3822341.1 or MDA3824229.1 or MDA3823131.1 | -
aspartate racemase | L-Aspartate ⇌ D-Aspartate | cytosol | 5.1.1.13 | MDA3821612.1 | -
L-Citrulline:L-aspartate ligase (AMP-forming) | ATP + L-Aspartate + Citrulline → PPi + AMP + 2 H+ + L-Argininosuccinate | cytosol | 6.3.4.5 | MDA3822489.1 | -
2-(Nomega-L-arginino)succinate arginine-lyase (fumarate-forming) | L-Argininosuccinate ⇌ L-Arginine + Fumarate | cytosol | 4.3.2.1 | MDA3822492.1 | -

Genes: MDA3821630.1, MDA3823142.1, MDA3824170.1, MDA3823383.1, MDA3823790.1, MDA3822492.1, MDA3822341.1, MDA3824229.1, MDA3823131.1, MDA3821083.1, MDA3821612.1, MDA3823740.1, MDA3821444.1, MDA3823960.1, MDA3824074.1, MDA3821817.1, MDA3821499.1, MDA3823708.1, MDA3824177.1, MDA3822025.1, MDA3822547.1, MDA3821097.1, MDA3823919.1, MDA3822996.1, MDA3824168.1, MDA3824169.1, MDA3821030.1, MDA3822205.1, MDA3822997.1, MDA3823411.1, MDA3822696.1, MDA3823045.1, MDA3822489.1, MDA3821099.1